One subsystem of EMBL GEMs Nitrosospira multiformis Nl1, a genome-scale metabolic model of Nitrosospira multiformis Nl1: 4 reactions and 2 genes.
The model file names no subsystems; reactions are grouped by the subsystem or pathway that their identifiers have in BiGG, VMH, KEGG or MetaCyc, so a group may be only a fragment of its pathway.

- L-Alanine + H2O + NAD+ => H+ + NADH + Ammonium + Pyruvate in the cytosol. L-alanine dehydrogenase (EC 1.4.1.1), encoded by WP_074631734.1.
- L-Aspartate 4-semialdehyde + H+ + NADPH + Putrescine => H2O + NADP+ + Carboxyspermidine in the cytosol. Carboxyspermidine dehydrogenase (EC 1.5.1.43), no gene assigned.
- H+ + Carboxyspermidine => CO2 + Spermidine in the cytosol. Carboxynorspermidine decarboxylase (EC 4.1.1.96), no gene assigned.
- N2-Acetyl-L-ornithine + L-Glutamate <=> N-Acetyl-L-glutamate + Ornithine in the cytosol. Ornithine transacetylase (EC 2.3.1.35), encoded by WP_074631621.1.

Genes: WP_074631734.1, WP_074631621.1

Subsystem: Amino Acid Metabolism